TCA cycle VII (acetate-producers) in Ectocarpus
Subsystem of phaeogem Ectocarpus sp6 SP, a genome-scale metabolic model of Ectocarpus. It holds 4 reactions and 10 genes.

reaction | equation | compartment | EC | gene rule | PMID
Citrate oxaloacetate-lyase ((pro-3S)-CH2COO- -> acetyl-CoA) | acetyl-CoA + H2O + oxaloacetate -> citrate + CoA + H+ | cytosol | - | Ecto_sp6_S_contig78_16835_1 | -
(S)-Malate hydro-lyase | (S)-malate <-> fumarate + H2O | cytosol | - | (Ecto_sp6_S_contig16_4395_1) or (Ecto_sp6_S_contig59_14501_1) or (Ecto_sp6_S_contig90_18354_1) or (Ecto_sp6_S_contig57_14306_1) | -
RXN-14971 | an electron-transfer quinone + succinate <-> an electron-transfer quinol + fumarate | cytosol | - | (Ecto_sp6_S_contig81_17373_1) or (Ecto_sp6_S_contig6_14709_1) or (Ecto_sp6_S_contig37_10780_1) or (Ecto_sp6_S_contig40_11707_1) | -
IDH (ambiguous) | D-threo-isocitrate + NADP+ <-> 2-oxoglutarate + CO2 + NADPH | cytosol | - | Ecto_sp6_S_contig49_13071_1 | -